ATP-driven transport in an organism or community that the file does not name
Subsystem of SRR9275513.asm1 (Gibbons-Lab/2021_microbiome_course_data), a genome-scale metabolic model of an organism or community that the file does not name. It holds 12 reactions and 19 genes.
The model file names no subsystems; reactions are grouped by the subsystem or pathway that their identifiers have in BiGG, VMH, KEGG or MetaCyc, so a group may be only a fragment of its pathway.

1. L-arginine transport via ABC system (ARGabc), EC 3.6.3.21
   L-Arginine [extracellular space] + ATP [cytosol] + H2O [cytosol] -> ADP [cytosol] + L-Arginine [cytosol] + H+ [cytosol] + Phosphate [cytosol]
   Genes: k141_67_88 or k141_75_6 or k141_76_52 or k141_76_53 or k141_91_12 or (k141_108_28 and k141_76_53) or (k141_108_28 and k141_76_53 and k141_91_11)

2. L-asparagine transport via ABC system (ASNabc)
   L-Asparagine [extracellular space] + ATP [cytosol] + H2O [cytosol] -> ADP [cytosol] + L-Asparagine [cytosol] + H+ [cytosol] + Phosphate [cytosol]
   Genes: k141_67_88 or k141_75_6 or k141_76_52 or k141_76_53 or k141_91_12

3. Glycine transport via ABC system (GLYabc)
   ATP [cytosol] + Glycine [extracellular space] + H2O [cytosol] -> ADP [cytosol] + Glycine [cytosol] + H+ [cytosol] + Phosphate [cytosol]
   Genes: k141_67_88 or k141_75_6 or k141_76_52 or k141_76_53 or k141_91_12

4. L-lysine transport via ABC system (LYSabc), EC 3.6.3.21
   ATP [cytosol] + H2O [cytosol] + L-Lysine [extracellular space] -> ADP [cytosol] + H+ [cytosol] + L-Lysine [cytosol] + Phosphate [cytosol]
   Genes: k141_67_88 or k141_75_6 or k141_76_52 or k141_76_53 or k141_84_26 or k141_91_12

5. NAabc
   ATP [cytosol] + H2O [cytosol] + Sodium [extracellular space] -> ADP [cytosol] + H+ [cytosol] + Sodium [cytosol] + Phosphate [cytosol]
   Genes: k141_145_33 or k141_162_39 or k141_162_50

6. NO3abc
   ATP [cytosol] + H2O [cytosol] + Nitrate [extracellular space] -> ADP [cytosol] + H+ [cytosol] + Nitrate [cytosol] + Phosphate [cytosol]
   Genes: k141_88_23

7. PHEabc
   ATP [cytosol] + H2O [cytosol] + L-Phenylalanine [extracellular space] -> ADP [cytosol] + H+ [cytosol] + L-Phenylalanine [cytosol] + Phosphate [cytosol]
   Genes: k141_67_88 or k141_75_6 or k141_76_52 or k141_76_53 or k141_91_12

8. Raffinose transport via ABC system (import) (RAFFabc)
   ATP [cytosol] + H2O [cytosol] + Raffinose [extracellular space] -> ADP [cytosol] + H+ [cytosol] + Phosphate [cytosol] + Raffinose [cytosol]
   Genes: k141_18_15 and k141_18_16

9. L-serine transport via ABC system (SERabc)
   ATP [cytosol] + H2O [cytosol] + L-Serine [extracellular space] -> ADP [cytosol] + H+ [cytosol] + Phosphate [cytosol] + L-Serine [cytosol]
   Genes: k141_67_88 or k141_75_6 or k141_76_52 or k141_76_53 or k141_91_12

10. L-threonine transport via ABC system (THRabc)
   ATP [cytosol] + H2O [cytosol] + L-Threonine [extracellular space] -> ADP [cytosol] + H+ [cytosol] + Phosphate [cytosol] + L-Threonine [cytosol]
   Genes: k141_67_88 or k141_75_6 or k141_76_52 or k141_76_53 or k141_91_12 or (k141_75_32 and k141_84_84 and k141_84_85 and k141_84_86 and k141_84_88)

11. TRPabc
   ATP [cytosol] + H2O [cytosol] + L-Tryptophan [extracellular space] -> ADP [cytosol] + H+ [cytosol] + Phosphate [cytosol] + L-Tryptophan [cytosol]
   Genes: k141_67_88 or k141_75_6 or k141_76_52 or k141_76_53 or k141_91_12

12. TYRabc
   ATP [cytosol] + H2O [cytosol] + L-Tyrosine [extracellular space] -> ADP [cytosol] + H+ [cytosol] + Phosphate [cytosol] + L-Tyrosine [cytosol]
   Genes: k141_67_88 or k141_75_6 or k141_76_52 or k141_76_53 or k141_91_12